Pathway: Naphthalene degradation - Psychrobacter sp. G
KEGG pathway pso00626
Organism: Psychrobacter sp. G (Prokaryotes > Bacteria > other Gammaproteobacteria > Psychrobacter)
Derived from the reference map by orthology, which does not show that the pathway is active here.
Class: Metabolism > Xenobiotics biodegradation and metabolism

[Reactions]
1-Hydroxymethylnaphthalene => 1-Naphthaldehyde. 1-Hydroxymethylnaphthalene + NAD+ <=> 1-Naphthaldehyde + NADH + H+ (R06917, EC 1.1.1.1). Catalysed by S-(hydroxymethyl)glutathione dehydrogenase / alcohol dehydrogenase: PSYCG_10550.
(2-Naphthyl)methanol => 2-Naphthaldehyde. (2-Naphthyl)methanol + NAD+ <=> 2-Naphthaldehyde + NADH + H+ (R06927, EC 1.1.1.1). Catalysed by S-(hydroxymethyl)glutathione dehydrogenase / alcohol dehydrogenase: PSYCG_10550.
